One subsystem of Male whole body metabolic reconstruction, Harvey. (Digital-Metabolic-Twin-Centre/gpuGEM), a genome-scale metabolic model of Homo sapiens: 47122 reactions and 439 genes (part 29 of 230).
The model file names no subsystems; reactions are grouped by the subsystem or pathway that their identifiers have in BiGG, VMH, KEGG or MetaCyc, so a group may be only a fragment of its pathway.

reaction | equation | compartment | EC | gene rule | PMID
Liver_FOLt2le | Liver_fol [extracellular space] + Liver_oh1 [cytosol] ⇌ Liver_fol [cytosol] + Liver_oh1 [extracellular space] | several | - | - | -
Liver_FOLt2le[bpL] | Liver_oh1 [cytosol] + Liver_fol [bpL] ⇌ Liver_fol [cytosol] + Liver_oh1 [bpL] | several | - | - | -
Liver_MLTHFte2[bpL] | Liver_oh1 [cytosol] + Liver_mlthf [bpL] ⇌ Liver_mlthf [cytosol] + Liver_oh1 [bpL] | several | - | SLC19A1 or SLC19A1 | -
Liver_MLTHFte2 | Liver_oh1 [cytosol] + Liver_mlthf [extracellular space] ⇌ Liver_mlthf [cytosol] + Liver_oh1 [extracellular space] | several | - | SLC19A1 or SLC19A1 | -
Liver_MLTHFte1 | Liver_h2o [cytosol] + Liver_atp [cytosol] + Liver_mlthf [cytosol] → Liver_h [cytosol] + Liver_adp [cytosol] + Liver_pi [cytosol] + Liver_mlthf [extracellular space] | several | - | ABCC11 or ABCC1 or ABCC2 or ABCB4 or ABCC4 or ABCC5 or ABCG2 | -
Liver_PHPYRte | Liver_h [extracellular space] + Liver_phpyr [extracellular space] ⇌ Liver_h [cytosol] + Liver_phpyr [cytosol] | several | - | SLC16A1 or SLC16A7 or SLC16A3 | -
Liver_3AIBt1 | Liver_h [extracellular space] + Liver_3aib [extracellular space] ⇌ Liver_h [cytosol] + Liver_3aib [cytosol] | several | - | - | -
Liver_THEXDDtm | Liver_h [cytosol] + Liver_thexdd [mitochondrion] → Liver_h [mitochondrion] + Liver_thexdd [cytosol] | several | - | UCP1 | -
Liver_THEXDDte | Liver_h2o [cytosol] + Liver_atp [cytosol] + Liver_thexdd [cytosol] → Liver_h [cytosol] + Liver_adp [cytosol] + Liver_pi [cytosol] + Liver_thexdd [extracellular space] | several | - | - | -
Liver_2HYOXPLCte | Liver_h [cytosol] + Liver_2hyoxplac [cytosol] ⇌ Liver_h [extracellular space] + Liver_2hyoxplac [extracellular space] | several | - | SLC16A1 | -
Liver_EX_2hyoxplac(e)_[bc] | Liver_2hyoxplac [extracellular space] ⇌ 2hyoxplac [bc] | several | - | - | -
Colon_EX_2hyoxplac(e)_[bc] | 2hyoxplac [bc] → Colon_2hyoxplac [extracellular space] | several | - | - | -
Kidney_EX_2hyoxplac(e)_[bc] | 2hyoxplac [bc] → Kidney_2hyoxplac [extracellular space] | several | - | - | -
Kidney_EX_2hyoxplac(e)_[u] | Kidney_2hyoxplac [extracellular space] → 2hyoxplac [compartment u] | several | - | - | -
Kidney_EX_2hyoxplac(e)_[bcK] | Kidney_2hyoxplac [extracellular space] → Kidney_2hyoxplac [bcK] | several | - | - | -
Kidney_EX_2hyoxplac[bcK]_[bc] | Kidney_2hyoxplac [bcK] → 2hyoxplac [bc] | several | - | - | -
BBB_2HYOXPLAC[CSF]upt | 2hyoxplac [bc] → 2hyoxplac [csf] | several | - | - | -
Brain_EX_2hyoxplac(e)_[csf] | Brain_2hyoxplac [extracellular space] ⇌ 2hyoxplac [csf] | several | - | - | -
BBB_2HYOXPLAC[CSF]exp | 2hyoxplac [csf] → 2hyoxplac [bc] | several | - | - | -
Liver_GLYPROPEPT1tc | Liver_h [extracellular space] + Liver_glypro [extracellular space] → Liver_h [cytosol] + Liver_glypro [cytosol] | several | - | SLC15A1 | -
Liver_GLYPROt | Liver_glypro [cytosol] ⇌ Liver_glypro [extracellular space] | several | - | - | -
Liver_EX_glypro(e)_[bc] | Liver_glypro [extracellular space] ⇌ glypro [bc] | several | - | - | -
Prostate_EX_glypro(e)_[bc] | Prostate_glypro [extracellular space] ⇌ glypro [bc] | several | - | - | -
Bcells_EX_glypro(e)_[bc] | Bcells_glypro [extracellular space] ⇌ glypro [bc] | several | - | - | -
CD4Tcells_EX_glypro(e)_[bc] | CD4Tcells_glypro [extracellular space] ⇌ glypro [bc] | several | - | - | -
Nkcells_EX_glypro(e)_[bc] | Nkcells_glypro [extracellular space] ⇌ glypro [bc] | several | - | - | -
Monocyte_EX_glypro(e)_[bc] | Monocyte_glypro [extracellular space] ⇌ glypro [bc] | several | - | - | -
Platelet_EX_glypro(e)_[bc] | Platelet_glypro [extracellular space] ⇌ glypro [bc] | several | - | - | -
Kidney_EX_glypro(e)_[bc] | glypro [bc] → Kidney_glypro [extracellular space] | several | - | - | -
Kidney_GLYPROPEPT1tc | Kidney_h [extracellular space] + Kidney_glypro [extracellular space] → Kidney_h [cytosol] + Kidney_glypro [cytosol] | several | - | SLC15A1 | -
Kidney_GLYPROt | Kidney_glypro [cytosol] ⇌ Kidney_glypro [extracellular space] | several | - | - | -
Kidney_EX_glypro(e)_[u] | Kidney_glypro [extracellular space] → glypro [compartment u] | several | - | - | -
Kidney_GLYPROt[bcK] | Kidney_glypro [cytosol] ⇌ Kidney_glypro [bcK] | several | - | - | -
Kidney_EX_glypro[bcK]_[bc] | Kidney_glypro [bcK] → glypro [bc] | several | - | - | -
BBB_GLYPRO[CSF]upt | glypro [bc] → glypro [csf] | several | - | - | -
BBB_GLYPRO[CSF]exp | glypro [csf] → glypro [bc] | several | - | - | -
Gall_EX_glypro(e)_[bc] | glypro [bc] → Gall_glypro [extracellular space] | several | - | - | -
Gall_GLYPROt | Gall_glypro [cytosol] ⇌ Gall_glypro [extracellular space] | several | - | - | -
Pancreas_EX_glypro(e)_[bc] | glypro [bc] → Pancreas_glypro [extracellular space] | several | - | - | -
Pancreas_GLYPROt | Pancreas_glypro [cytosol] ⇌ Pancreas_glypro [extracellular space] | several | - | - | -
Spleen_EX_glypro(e)_[bc] | Spleen_glypro [extracellular space] ⇌ glypro [bc] | several | - | - | -
Lung_EX_glypro(e)_[bc] | Lung_glypro [extracellular space] ⇌ glypro [bc] | several | - | - | -
Adipocytes_EX_glypro(e)_[bc] | Adipocytes_glypro [extracellular space] ⇌ glypro [bc] | several | - | - | -
Retina_EX_glypro(e)_[bc] | Retina_glypro [extracellular space] ⇌ glypro [bc] | several | - | - | -
Agland_EX_glypro(e)_[bc] | Agland_glypro [extracellular space] ⇌ glypro [bc] | several | - | - | -
Urinarybladder_EX_glypro(e)_[bc] | Urinarybladder_glypro [extracellular space] ⇌ glypro [bc] | several | - | - | -
Stomach_EX_glypro(e)_[bc] | Stomach_glypro [extracellular space] ⇌ glypro [bc] | several | - | - | -
RBC_EX_glypro(e)_[bc] | RBC_glypro [extracellular space] ⇌ glypro [bc] | several | - | - | -
Scord_EX_glypro(e)_[csf] | Scord_glypro [extracellular space] ⇌ glypro [csf] | several | - | - | -
Kidney_GLYPROPEPT1tc[bcK] | Kidney_h [bcK] + Kidney_glypro [bcK] → Kidney_h [cytosol] + Kidney_glypro [cytosol] | several | - | SLC15A1 | -
Kidney_SPRMt2r | Kidney_h [cytosol] + Kidney_sprm [extracellular space] ⇌ Kidney_h [extracellular space] + Kidney_sprm [cytosol] | several | - | - | -
Kidney_CARPEPT1tc | Kidney_h [extracellular space] + Kidney_carn [extracellular space] → Kidney_h [cytosol] + Kidney_carn [cytosol] | several | - | SLC15A1 | -
Kidney_GALt2_2 | 2 Kidney_h [extracellular space] + Kidney_gal [extracellular space] ⇌ 2 Kidney_h [cytosol] + Kidney_gal [cytosol] | several | - | SLC5A1 | -
Kidney_GALt1r | Kidney_gal [extracellular space] ⇌ Kidney_gal [cytosol] | several | - | SLC2A8 or SLC2A1 or SLC2A3 or SLC2A2 or SLC2A10 | -
Kidney_GALt4 | Kidney_na1 [extracellular space] + Kidney_gal [extracellular space] ⇌ Kidney_na1 [cytosol] + Kidney_gal [cytosol] | several | - | SLC5A2 or SLC5A9 or SLC5A10 | -
Kidney_GALt2_2[bcK] | 2 Kidney_h [bcK] + Kidney_gal [bcK] ⇌ 2 Kidney_h [cytosol] + Kidney_gal [cytosol] | several | - | SLC5A1 | -
Kidney_GALt1r[bcK] | Kidney_gal [bcK] ⇌ Kidney_gal [cytosol] | several | - | SLC2A8 or SLC2A1 or SLC2A3 or SLC2A2 or SLC2A10 | -
Kidney_GALt4[bcK] | Kidney_na1 [bcK] + Kidney_gal [bcK] ⇌ Kidney_na1 [cytosol] + Kidney_gal [cytosol] | several | - | SLC5A2 or SLC5A9 or SLC5A10 | -
Kidney_5OXPROt | 2 Kidney_na1 [extracellular space] + Kidney_5oxpro [extracellular space] ⇌ 2 Kidney_na1 [cytosol] + Kidney_5oxpro [cytosol] | several | - | - | -
Kidney_GLYALDtr | Kidney_na1 [extracellular space] + Kidney_glyald [extracellular space] ⇌ Kidney_na1 [cytosol] + Kidney_glyald [cytosol] | several | - | - | -
Kidney_BUTSMCT1 | Kidney_na1 [extracellular space] + Kidney_but [extracellular space] ⇌ Kidney_na1 [cytosol] + Kidney_but [cytosol] | several | - | SLC5A8 | -
Kidney_HMR_0155 | Kidney_but [extracellular space] ⇌ Kidney_but [cytosol] | several | - | SLC27A6 or FABP3 or SLC27A1 or CD36 or SLC27A3 or FABP2 or FABP1 or FABP7 or FABP5 or SLC27A4 or FABP6 or FABP4 or FABP12 or FABP9 | -
Kidney_r2131 | Kidney_bhb [cytosol] + Kidney_but [extracellular space] ⇌ Kidney_bhb [extracellular space] + Kidney_but [cytosol] | several | - | SLC16A1 | -
Kidney_BUTSMCT1[bcK] | Kidney_na1 [bcK] + Kidney_but [bcK] ⇌ Kidney_na1 [cytosol] + Kidney_but [cytosol] | several | - | SLC5A8 | -
Kidney_HMR_0155[bcK] | Kidney_but [bcK] ⇌ Kidney_but [cytosol] | several | - | SLC27A6 or FABP3 or SLC27A1 or CD36 or SLC27A3 or FABP2 or FABP1 or FABP7 or FABP5 or SLC27A4 or FABP6 or FABP4 or FABP12 or FABP9 | -
Kidney_NACSMCTte | Kidney_na1 [extracellular space] + Kidney_nac [extracellular space] ⇌ Kidney_na1 [cytosol] + Kidney_nac [cytosol] | several | - | SLC5A8 | -
Kidney_PPASMCT1 | Kidney_na1 [extracellular space] + Kidney_ppa [extracellular space] ⇌ Kidney_na1 [cytosol] + Kidney_ppa [cytosol] | several | - | SLC5A8 | -
Kidney_PYRSMCT1 | Kidney_na1 [extracellular space] + Kidney_pyr [extracellular space] ⇌ Kidney_pyr [cytosol] + Kidney_na1 [cytosol] | several | - | SLC5A8 | -
Kidney_FRUt4 | Kidney_na1 [extracellular space] + Kidney_fru [extracellular space] ⇌ Kidney_na1 [cytosol] + Kidney_fru [cytosol] | several | - | SLC5A10 or SLC5A9 | -
Kidney_FRUt1r | Kidney_fru [extracellular space] ⇌ Kidney_fru [cytosol] | several | - | SLC2A8 or SLC2A2 or SLC2A7 or SLC2A5 or SLC2A11 | -
Kidney_FRUt1r[bcK] | Kidney_fru [bcK] ⇌ Kidney_fru [cytosol] | several | - | SLC2A8 or SLC2A2 or SLC2A7 or SLC2A5 or SLC2A11 | -
Kidney_FRUt4[bcK] | Kidney_na1 [bcK] + Kidney_fru [bcK] ⇌ Kidney_na1 [cytosol] + Kidney_fru [cytosol] | several | - | SLC5A10 or SLC5A9 | -
Kidney_MANt4 | Kidney_na1 [extracellular space] + Kidney_man [extracellular space] ⇌ Kidney_na1 [cytosol] + Kidney_man [cytosol] | several | - | SLC5A10 or SLC5A9 | -
Kidney_MANt1r | Kidney_man [extracellular space] ⇌ Kidney_man [cytosol] | several | - | SLC2A1 or SLC2A3 or SLC2A2 | -
Kidney_MANt1r[bcK] | Kidney_man [bcK] ⇌ Kidney_man [cytosol] | several | - | SLC2A1 or SLC2A3 or SLC2A2 | -
Kidney_MANt4[bcK] | Kidney_na1 [bcK] + Kidney_man [bcK] ⇌ Kidney_na1 [cytosol] + Kidney_man [cytosol] | several | - | SLC5A10 or SLC5A9 | -
Kidney_L_LACt4r | Kidney_na1 [extracellular space] + Kidney_lac_L [extracellular space] ⇌ Kidney_na1 [cytosol] + Kidney_lac_L [cytosol] | several | - | SLC5A8 | -
Kidney_L_LACt2r | Kidney_h [extracellular space] + Kidney_lac_L [extracellular space] ⇌ Kidney_h [cytosol] + Kidney_lac_L [cytosol] | several | - | SLC16A7 or SLC16A8 or SLC16A1 or SLC16A3 or BSG | -
Kidney_PROt2r | Kidney_h [extracellular space] + Kidney_pro_L [extracellular space] ⇌ Kidney_h [cytosol] + Kidney_pro_L [cytosol] | several | - | SLC36A2 or SLC36A1 | -
Kidney_THMt3 | Kidney_h [cytosol] + Kidney_thm [extracellular space] ⇌ Kidney_h [extracellular space] + Kidney_thm [cytosol] | several | - | SLC19A3 or SLC19A2 | -
Kidney_HISyLATthc | Kidney_h [extracellular space] + Kidney_arg_L [cytosol] + Kidney_his_L [extracellular space] → Kidney_h [cytosol] + Kidney_arg_L [extracellular space] + Kidney_his_L [cytosol] | several | - | (SLC3A2 and SLC7A6) or (SLC7A7 and SLC3A2) | -
Kidney_ARGtD | Kidney_arg_L [extracellular space] ⇌ Kidney_arg_L [cytosol] | several | - | SLC7A1 or SLC7A2 or SLC7A3 | -
Kidney_HISyLATtc | Kidney_na1 [extracellular space] + Kidney_arg_L [cytosol] + Kidney_his_L [extracellular space] → Kidney_na1 [cytosol] + Kidney_arg_L [extracellular space] + Kidney_his_L [cytosol] | several | - | (SLC3A2 and SLC7A6) or (SLC7A7 and SLC3A2) | -
Kidney_r1667 | Kidney_orn [cytosol] + Kidney_arg_L [extracellular space] ⇌ Kidney_arg_L [cytosol] + Kidney_orn [extracellular space] | several | - | SLC7A6 | -
Kidney_LEUyLAThtc | Kidney_h [extracellular space] + Kidney_arg_L [cytosol] + Kidney_leu_L [extracellular space] → Kidney_h [cytosol] + Kidney_arg_L [extracellular space] + Kidney_leu_L [cytosol] | several | - | (SLC3A2 and SLC7A6) or (SLC7A7 and SLC3A2) | -
Kidney_PTRCARGte | Kidney_arg_L [extracellular space] + Kidney_ptrc [cytosol] → Kidney_arg_L [cytosol] + Kidney_ptrc [extracellular space] | several | - | SLC3A2 and SLC7A7 | -
Kidney_METyLATthc | Kidney_h [extracellular space] + Kidney_arg_L [cytosol] + Kidney_met_L [extracellular space] → Kidney_h [cytosol] + Kidney_arg_L [extracellular space] + Kidney_met_L [cytosol] | several | - | (SLC3A2 and SLC7A6) or (SLC7A7 and SLC3A2) | -
Kidney_ARGN1ASPMDte | Kidney_arg_L [extracellular space] + Kidney_N1aspmd [cytosol] → Kidney_arg_L [cytosol] + Kidney_N1aspmd [extracellular space] | several | - | SLC7A6 and SLC3A2 | -
Kidney_PHEyLATthc | Kidney_h [extracellular space] + Kidney_arg_L [cytosol] + Kidney_phe_L [extracellular space] → Kidney_h [cytosol] + Kidney_arg_L [extracellular space] + Kidney_phe_L [cytosol] | several | - | (SLC3A2 and SLC7A6) or (SLC7A7 and SLC3A2) | -
Kidney_EX_arg_L(e)_[u] | Kidney_arg_L [extracellular space] → arg_L [compartment u] | several | - | - | -
Kidney_EX_arg_L(e)_[bcK] | Kidney_arg_L [extracellular space] → Kidney_arg_L [bcK] | several | - | - | -
Kidney_EX_arg_L[bcK]_[bc] | Kidney_arg_L [bcK] → arg_L [bc] | several | - | - | -
Pancreas_EX_arg_L(e)_[bc] | arg_L [bc] → Pancreas_arg_L [extracellular space] | several | - | - | -
Spleen_EX_arg_L(e)_[bc] | Spleen_arg_L [extracellular space] ⇌ arg_L [bc] | several | - | - | -
Lung_EX_arg_L(e)_[bc] | Lung_arg_L [extracellular space] ⇌ arg_L [bc] | several | - | - | -
Muscle_EX_arg_L(e)_[bc] | Muscle_arg_L [extracellular space] ⇌ arg_L [bc] | several | - | - | -
Skin_EX_arg_L(e)_[bc] | Skin_arg_L [extracellular space] ⇌ arg_L [bc] | several | - | - | -
Adipocytes_EX_arg_L(e)_[bc] | Adipocytes_arg_L [extracellular space] ⇌ arg_L [bc] | several | - | - | -
Retina_EX_arg_L(e)_[bc] | Retina_arg_L [extracellular space] ⇌ arg_L [bc] | several | - | - | -
Heart_EX_arg_L(e)_[bc] | Heart_arg_L [extracellular space] ⇌ arg_L [bc] | several | - | - | -
Agland_EX_arg_L(e)_[bc] | Agland_arg_L [extracellular space] ⇌ arg_L [bc] | several | - | - | -
Urinarybladder_EX_arg_L(e)_[bc] | Urinarybladder_arg_L [extracellular space] ⇌ arg_L [bc] | several | - | - | -
Thyroidgland_EX_arg_L(e)_[bc] | Thyroidgland_arg_L [extracellular space] ⇌ arg_L [bc] | several | - | - | -
Pthyroidgland_EX_arg_L(e)_[bc] | Pthyroidgland_arg_L [extracellular space] ⇌ arg_L [bc] | several | - | - | -
Stomach_EX_arg_L(e)_[bc] | Stomach_arg_L [extracellular space] ⇌ arg_L [bc] | several | - | - | -
Testis_EX_arg_L(e)_[bc] | Testis_arg_L [extracellular space] ⇌ arg_L [bc] | several | - | - | -
Prostate_EX_arg_L(e)_[bc] | Prostate_arg_L [extracellular space] ⇌ arg_L [bc] | several | - | - | -
Bcells_EX_arg_L(e)_[bc] | Bcells_arg_L [extracellular space] ⇌ arg_L [bc] | several | - | - | -
CD4Tcells_EX_arg_L(e)_[bc] | CD4Tcells_arg_L [extracellular space] ⇌ arg_L [bc] | several | - | - | -
Nkcells_EX_arg_L(e)_[bc] | Nkcells_arg_L [extracellular space] ⇌ arg_L [bc] | several | - | - | -
Monocyte_EX_arg_L(e)_[bc] | Monocyte_arg_L [extracellular space] ⇌ arg_L [bc] | several | - | - | -
RBC_EX_arg_L(e)_[bc] | RBC_arg_L [extracellular space] ⇌ arg_L [bc] | several | - | - | -
Kidney_EX_arg_L(e)_[bc] | arg_L [bc] → Kidney_arg_L [extracellular space] | several | - | - | -
BBB_ARG_L[CSF]upt | arg_L [bc] → arg_L [csf] | several | - | - | -
Brain_EX_arg_L(e)_[csf] | Brain_arg_L [extracellular space] ⇌ arg_L [csf] | several | - | - | -
BBB_ARG_L[CSF]exp | arg_L [csf] → arg_L [bc] | several | - | - | -
Colon_EX_arg_L(e)_[bc] | arg_L [bc] → Colon_arg_L [extracellular space] | several | - | - | -
Platelet_EX_arg_L(e)_[bc] | Platelet_arg_L [extracellular space] ⇌ arg_L [bc] | several | - | - | -
Scord_EX_arg_L(e)_[csf] | Scord_arg_L [extracellular space] ⇌ arg_L [csf] | several | - | - | -
Kidney_ARGB0AT3tc[bcK] | Kidney_na1 [bcK] + Kidney_cl [bcK] + Kidney_arg_L [bcK] → Kidney_na1 [cytosol] + Kidney_arg_L [cytosol] + Kidney_cl [cytosol] | several | - | SLC6A18 and CLTRN | -
Kidney_ARGtD[bcK] | Kidney_arg_L [bcK] ⇌ Kidney_arg_L [cytosol] | several | - | SLC7A1 or SLC7A2 or SLC7A3 | -
Kidney_GLNyLATthc[bcK] | Kidney_arg_L [cytosol] + Kidney_h [bcK] + Kidney_gln_L [bcK] → Kidney_h [cytosol] + Kidney_gln_L [cytosol] + Kidney_arg_L [bcK] | several | - | (SLC3A2 and SLC7A6) or (SLC7A7 and SLC3A2) | -
Kidney_ARGLYSex[bcK] | Kidney_lys_L [cytosol] + Kidney_arg_L [bcK] → Kidney_arg_L [cytosol] + Kidney_lys_L [bcK] | several | - | SLC7A6 and SLC3A2 | -
Kidney_HISyLATtc[bcK] | Kidney_arg_L [cytosol] + Kidney_na1 [bcK] + Kidney_his_L [bcK] → Kidney_na1 [cytosol] + Kidney_his_L [cytosol] + Kidney_arg_L [bcK] | several | - | (SLC3A2 and SLC7A6) or (SLC7A7 and SLC3A2) | -
Kidney_ARGN1ASPMDte[bcK] | Kidney_N1aspmd [cytosol] + Kidney_arg_L [bcK] → Kidney_arg_L [cytosol] + Kidney_N1aspmd [bcK] | several | - | SLC7A6 and SLC3A2 | -
Kidney_HISyLATthc[bcK] | Kidney_arg_L [cytosol] + Kidney_h [bcK] + Kidney_his_L [bcK] → Kidney_h [cytosol] + Kidney_his_L [cytosol] + Kidney_arg_L [bcK] | several | - | (SLC3A2 and SLC7A6) or (SLC7A7 and SLC3A2) | -
Kidney_PTRCARGte[bcK] | Kidney_ptrc [cytosol] + Kidney_arg_L [bcK] → Kidney_arg_L [cytosol] + Kidney_ptrc [bcK] | several | - | SLC3A2 and SLC7A7 | -
Kidney_LEUyLAThtc[bcK] | Kidney_arg_L [cytosol] + Kidney_h [bcK] + Kidney_leu_L [bcK] → Kidney_h [cytosol] + Kidney_leu_L [cytosol] + Kidney_arg_L [bcK] | several | - | (SLC3A2 and SLC7A6) or (SLC7A7 and SLC3A2) | -
Kidney_r1667[bcK] | Kidney_orn [cytosol] + Kidney_arg_L [bcK] ⇌ Kidney_arg_L [cytosol] + Kidney_orn [bcK] | several | - | SLC7A6 | -
Kidney_METyLATthc[bcK] | Kidney_arg_L [cytosol] + Kidney_h [bcK] + Kidney_met_L [bcK] → Kidney_h [cytosol] + Kidney_met_L [cytosol] + Kidney_arg_L [bcK] | several | - | (SLC3A2 and SLC7A6) or (SLC7A7 and SLC3A2) | -
Kidney_r1668[bcK] | Kidney_his_L [cytosol] + Kidney_arg_L [bcK] ⇌ Kidney_arg_L [cytosol] + Kidney_his_L [bcK] | several | - | SLC7A6 | -
Kidney_PHEyLATthc[bcK] | Kidney_arg_L [cytosol] + Kidney_h [bcK] + Kidney_phe_L [bcK] → Kidney_h [cytosol] + Kidney_phe_L [cytosol] + Kidney_arg_L [bcK] | several | - | (SLC3A2 and SLC7A6) or (SLC7A7 and SLC3A2) | -
Kidney_r1669[bcK] | Kidney_citr_L [cytosol] + Kidney_arg_L [bcK] ⇌ Kidney_arg_L [cytosol] + Kidney_citr_L [bcK] | several | - | SLC7A6 | -
Kidney_r1913[bcK] | Kidney_arg_L [cytosol] + Kidney_na1 [bcK] + Kidney_gly [bcK] → Kidney_na1 [cytosol] + Kidney_gly [cytosol] + Kidney_arg_L [bcK] | several | - | SLC7A6 | -
Kidney_r2008[bcK] | Kidney_gly [cytosol] + Kidney_arg_L [bcK] → Kidney_arg_L [cytosol] + Kidney_gly [bcK] | several | - | SLC7A9 | -
Kidney_r1918[bcK] | Kidney_arg_L [cytosol] + Kidney_na1 [bcK] + Kidney_ala_L [bcK] → Kidney_na1 [cytosol] + Kidney_ala_L [cytosol] + Kidney_arg_L [bcK] | several | - | SLC7A6 | -
Kidney_r2010[bcK] | Kidney_gln_L [cytosol] + Kidney_arg_L [bcK] → Kidney_arg_L [cytosol] + Kidney_gln_L [bcK] | several | - | SLC7A9 | -
Kidney_r1923[bcK] | Kidney_arg_L [cytosol] + Kidney_na1 [bcK] + Kidney_gln_L [bcK] → Kidney_na1 [cytosol] + Kidney_gln_L [cytosol] + Kidney_arg_L [bcK] | several | - | SLC7A6 | -
Kidney_r2011[bcK] | Kidney_ser_L [cytosol] + Kidney_arg_L [bcK] → Kidney_arg_L [cytosol] + Kidney_ser_L [bcK] | several | - | SLC7A9 | -
Kidney_r1928[bcK] | Kidney_arg_L [cytosol] + Kidney_na1 [bcK] + Kidney_ser_L [bcK] → Kidney_na1 [cytosol] + Kidney_ser_L [cytosol] + Kidney_arg_L [bcK] | several | - | SLC7A6 | -
Kidney_r2012[bcK] | Kidney_met_L [cytosol] + Kidney_arg_L [bcK] → Kidney_arg_L [cytosol] + Kidney_met_L [bcK] | several | - | SLC7A9 | -
Kidney_r1933[bcK] | Kidney_arg_L [cytosol] + Kidney_na1 [bcK] + Kidney_met_L [bcK] → Kidney_na1 [cytosol] + Kidney_met_L [cytosol] + Kidney_arg_L [bcK] | several | - | SLC7A6 | -
Kidney_r2013[bcK] | Kidney_trp_L [cytosol] + Kidney_arg_L [bcK] → Kidney_arg_L [cytosol] + Kidney_trp_L [bcK] | several | - | SLC7A9 | -
Kidney_r1938[bcK] | Kidney_arg_L [cytosol] + Kidney_na1 [bcK] + Kidney_trp_L [bcK] → Kidney_na1 [cytosol] + Kidney_trp_L [cytosol] + Kidney_arg_L [bcK] | several | - | SLC7A6 | -
Kidney_r2014[bcK] | Kidney_phe_L [cytosol] + Kidney_arg_L [bcK] → Kidney_arg_L [cytosol] + Kidney_phe_L [bcK] | several | - | SLC7A9 | -
Kidney_r1943[bcK] | Kidney_arg_L [cytosol] + Kidney_na1 [bcK] + Kidney_phe_L [bcK] → Kidney_na1 [cytosol] + Kidney_phe_L [cytosol] + Kidney_arg_L [bcK] | several | - | SLC7A6 | -
Kidney_r2015[bcK] | Kidney_tyr_L [cytosol] + Kidney_arg_L [bcK] → Kidney_arg_L [cytosol] + Kidney_tyr_L [bcK] | several | - | SLC7A9 | -
Kidney_r1948[bcK] | Kidney_arg_L [cytosol] + Kidney_na1 [bcK] + Kidney_tyr_L [bcK] → Kidney_na1 [cytosol] + Kidney_tyr_L [cytosol] + Kidney_arg_L [bcK] | several | - | SLC7A6 | -
Kidney_r2016[bcK] | Kidney_cys_L [cytosol] + Kidney_arg_L [bcK] → Kidney_arg_L [cytosol] + Kidney_cys_L [bcK] | several | - | SLC7A9 | -
Kidney_r1953[bcK] | Kidney_arg_L [cytosol] + Kidney_na1 [bcK] + Kidney_cys_L [bcK] → Kidney_na1 [cytosol] + Kidney_cys_L [cytosol] + Kidney_arg_L [bcK] | several | - | SLC7A6 | -
Kidney_r2017[bcK] | Kidney_leu_L [cytosol] + Kidney_arg_L [bcK] → Kidney_arg_L [cytosol] + Kidney_leu_L [bcK] | several | - | SLC7A9 | -
Kidney_r1958[bcK] | Kidney_arg_L [cytosol] + Kidney_na1 [bcK] + Kidney_leu_L [bcK] → Kidney_na1 [cytosol] + Kidney_leu_L [cytosol] + Kidney_arg_L [bcK] | several | - | SLC7A6 | -
Kidney_r2018[bcK] | Kidney_pro_L [cytosol] + Kidney_arg_L [bcK] → Kidney_arg_L [cytosol] + Kidney_pro_L [bcK] | several | - | SLC7A9 | -
Kidney_r1963[bcK] | Kidney_arg_L [cytosol] + Kidney_na1 [bcK] + Kidney_pro_L [bcK] → Kidney_na1 [cytosol] + Kidney_pro_L [cytosol] + Kidney_arg_L [bcK] | several | - | SLC7A6 | -
Kidney_r2019[bcK] | Kidney_asn_L [cytosol] + Kidney_arg_L [bcK] → Kidney_arg_L [cytosol] + Kidney_asn_L [bcK] | several | - | SLC7A9 | -
Kidney_r1968[bcK] | Kidney_arg_L [cytosol] + Kidney_na1 [bcK] + Kidney_asn_L [bcK] → Kidney_na1 [cytosol] + Kidney_asn_L [cytosol] + Kidney_arg_L [bcK] | several | - | SLC7A6 | -
Kidney_r2020[bcK] | Kidney_val_L [cytosol] + Kidney_arg_L [bcK] → Kidney_arg_L [cytosol] + Kidney_val_L [bcK] | several | - | SLC7A9 | -
Kidney_r1973[bcK] | Kidney_arg_L [cytosol] + Kidney_na1 [bcK] + Kidney_val_L [bcK] → Kidney_na1 [cytosol] + Kidney_val_L [cytosol] + Kidney_arg_L [bcK] | several | - | SLC7A6 | -
Kidney_r2021[bcK] | Kidney_thr_L [cytosol] + Kidney_arg_L [bcK] → Kidney_arg_L [cytosol] + Kidney_thr_L [bcK] | several | - | SLC7A9 | -
Kidney_r1978[bcK] | Kidney_arg_L [cytosol] + Kidney_na1 [bcK] + Kidney_thr_L [bcK] → Kidney_na1 [cytosol] + Kidney_thr_L [cytosol] + Kidney_arg_L [bcK] | several | - | SLC7A6 | -
Kidney_r2022[bcK] | Kidney_hom_L [cytosol] + Kidney_arg_L [bcK] → Kidney_arg_L [cytosol] + Kidney_hom_L [bcK] | several | - | SLC7A9 | -
Kidney_r1983[bcK] | Kidney_arg_L [cytosol] + Kidney_na1 [bcK] + Kidney_hom_L [bcK] → Kidney_na1 [cytosol] + Kidney_hom_L [cytosol] + Kidney_arg_L [bcK] | several | - | SLC7A6 | -
Kidney_r2023[bcK] | Kidney_ile_L [cytosol] + Kidney_arg_L [bcK] → Kidney_arg_L [cytosol] + Kidney_ile_L [bcK] | several | - | SLC7A9 | -
Kidney_r1988[bcK] | Kidney_arg_L [cytosol] + Kidney_na1 [bcK] + Kidney_ile_L [bcK] → Kidney_na1 [cytosol] + Kidney_ile_L [cytosol] + Kidney_arg_L [bcK] | several | - | SLC7A6 | -
Kidney_ILEt5m | Kidney_ile_L [cytosol] ⇌ Kidney_ile_L [mitochondrion] | several | - | - | -
Kidney_ILEtec | Kidney_ile_L [extracellular space] ⇌ Kidney_ile_L [cytosol] | several | - | SLC43A1 or SLC43A2 | -
Kidney_r1731 | Kidney_na1 [extracellular space] + Kidney_ser_L [extracellular space] + Kidney_ile_L [cytosol] → Kidney_na1 [cytosol] + Kidney_ser_L [cytosol] + Kidney_ile_L [extracellular space] | several | - | SLC7A6 | -
Kidney_ILEt4 | Kidney_na1 [extracellular space] + Kidney_ile_L [extracellular space] → Kidney_na1 [cytosol] + Kidney_ile_L [cytosol] | several | - | SLC6A14 or (SLC6A19 and CLTRN) or (SLC6A19 and ACE2) | -
Kidney_r1746 | Kidney_na1 [extracellular space] + Kidney_ile_L [cytosol] + Kidney_met_L [extracellular space] → Kidney_na1 [cytosol] + Kidney_met_L [cytosol] + Kidney_ile_L [extracellular space] | several | - | SLC7A6 | -
Kidney_r1900 | Kidney_na1 [extracellular space] + Kidney_ser_L [cytosol] + Kidney_ile_L [extracellular space] → Kidney_na1 [cytosol] + Kidney_ser_L [extracellular space] + Kidney_ile_L [cytosol] | several | - | SLC7A6 | -
Kidney_r1761 | Kidney_na1 [extracellular space] + Kidney_ile_L [cytosol] + Kidney_trp_L [extracellular space] → Kidney_na1 [cytosol] + Kidney_ile_L [extracellular space] + Kidney_trp_L [cytosol] | several | - | SLC7A6 | -
Kidney_r1901 | Kidney_na1 [extracellular space] + Kidney_met_L [cytosol] + Kidney_ile_L [extracellular space] → Kidney_na1 [cytosol] + Kidney_ile_L [cytosol] + Kidney_met_L [extracellular space] | several | - | SLC7A6 | -
Kidney_r1776 | Kidney_na1 [extracellular space] + Kidney_ile_L [cytosol] + Kidney_phe_L [extracellular space] → Kidney_na1 [cytosol] + Kidney_ile_L [extracellular space] + Kidney_phe_L [cytosol] | several | - | SLC7A6 | -
Kidney_r1902 | Kidney_na1 [extracellular space] + Kidney_ile_L [extracellular space] + Kidney_trp_L [cytosol] → Kidney_na1 [cytosol] + Kidney_ile_L [cytosol] + Kidney_trp_L [extracellular space] | several | - | SLC7A6 | -
Kidney_r1791 | Kidney_na1 [extracellular space] + Kidney_ile_L [cytosol] + Kidney_tyr_L [extracellular space] → Kidney_na1 [cytosol] + Kidney_tyr_L [cytosol] + Kidney_ile_L [extracellular space] | several | - | SLC7A6 | -
Kidney_r1903 | Kidney_na1 [extracellular space] + Kidney_ile_L [extracellular space] + Kidney_phe_L [cytosol] → Kidney_na1 [cytosol] + Kidney_ile_L [cytosol] + Kidney_phe_L [extracellular space] | several | - | SLC7A6 | -
Kidney_r1821 | Kidney_na1 [extracellular space] + Kidney_ile_L [cytosol] + Kidney_leu_L [extracellular space] → Kidney_na1 [cytosol] + Kidney_ile_L [extracellular space] + Kidney_leu_L [cytosol] | several | - | SLC7A6 | -
Kidney_r1904 | Kidney_na1 [extracellular space] + Kidney_tyr_L [cytosol] + Kidney_ile_L [extracellular space] → Kidney_na1 [cytosol] + Kidney_ile_L [cytosol] + Kidney_tyr_L [extracellular space] | several | - | SLC7A6 | -
Kidney_r1836 | Kidney_na1 [extracellular space] + Kidney_ile_L [cytosol] + Kidney_pro_L [extracellular space] → Kidney_na1 [cytosol] + Kidney_ile_L [extracellular space] + Kidney_pro_L [cytosol] | several | - | SLC7A6 | -
Kidney_r1906 | Kidney_na1 [extracellular space] + Kidney_ile_L [extracellular space] + Kidney_leu_L [cytosol] → Kidney_na1 [cytosol] + Kidney_ile_L [cytosol] + Kidney_leu_L [extracellular space] | several | - | SLC7A6 | -
Kidney_r1866 | Kidney_na1 [extracellular space] + Kidney_ile_L [cytosol] + Kidney_val_L [extracellular space] → Kidney_na1 [cytosol] + Kidney_ile_L [extracellular space] + Kidney_val_L [cytosol] | several | - | SLC7A6 | -
Kidney_r1907 | Kidney_na1 [extracellular space] + Kidney_ile_L [extracellular space] + Kidney_pro_L [cytosol] → Kidney_na1 [cytosol] + Kidney_ile_L [cytosol] + Kidney_pro_L [extracellular space] | several | - | SLC7A6 | -
Kidney_r1881 | Kidney_na1 [extracellular space] + Kidney_thr_L [extracellular space] + Kidney_ile_L [cytosol] → Kidney_na1 [cytosol] + Kidney_thr_L [cytosol] + Kidney_ile_L [extracellular space] | several | - | SLC7A6 | -
Kidney_r1909 | Kidney_na1 [extracellular space] + Kidney_ile_L [extracellular space] + Kidney_val_L [cytosol] → Kidney_na1 [cytosol] + Kidney_ile_L [cytosol] + Kidney_val_L [extracellular space] | several | - | SLC7A6 | -
Kidney_r1896 | Kidney_na1 [extracellular space] + Kidney_hom_L [extracellular space] + Kidney_ile_L [cytosol] → Kidney_na1 [cytosol] + Kidney_hom_L [cytosol] + Kidney_ile_L [extracellular space] | several | - | SLC7A6 | -
Kidney_r1730 | Kidney_na1 [extracellular space] + Kidney_ser_L [extracellular space] + Kidney_hom_L [cytosol] → Kidney_na1 [cytosol] + Kidney_ser_L [cytosol] + Kidney_hom_L [extracellular space] | several | - | SLC7A6 | -
Kidney_HOMt4 | Kidney_na1 [extracellular space] + Kidney_hom_L [extracellular space] → Kidney_na1 [cytosol] + Kidney_hom_L [cytosol] | several | - | SLC7A1 or SLC7A3 or SLC7A2 | -
Kidney_r1745 | Kidney_na1 [extracellular space] + Kidney_hom_L [cytosol] + Kidney_met_L [extracellular space] → Kidney_na1 [cytosol] + Kidney_met_L [cytosol] + Kidney_hom_L [extracellular space] | several | - | SLC7A6 | -
Kidney_r1885 | Kidney_na1 [extracellular space] + Kidney_ser_L [cytosol] + Kidney_hom_L [extracellular space] → Kidney_na1 [cytosol] + Kidney_ser_L [extracellular space] + Kidney_hom_L [cytosol] | several | - | SLC7A6 | -
Kidney_r1760 | Kidney_na1 [extracellular space] + Kidney_hom_L [cytosol] + Kidney_trp_L [extracellular space] → Kidney_na1 [cytosol] + Kidney_hom_L [extracellular space] + Kidney_trp_L [cytosol] | several | - | SLC7A6 | -
Kidney_r1886 | Kidney_na1 [extracellular space] + Kidney_met_L [cytosol] + Kidney_hom_L [extracellular space] → Kidney_na1 [cytosol] + Kidney_hom_L [cytosol] + Kidney_met_L [extracellular space] | several | - | SLC7A6 | -
Kidney_r1775 | Kidney_na1 [extracellular space] + Kidney_hom_L [cytosol] + Kidney_phe_L [extracellular space] → Kidney_na1 [cytosol] + Kidney_hom_L [extracellular space] + Kidney_phe_L [cytosol] | several | - | SLC7A6 | -
Kidney_r1887 | Kidney_na1 [extracellular space] + Kidney_hom_L [extracellular space] + Kidney_trp_L [cytosol] → Kidney_na1 [cytosol] + Kidney_hom_L [cytosol] + Kidney_trp_L [extracellular space] | several | - | SLC7A6 | -
Kidney_r1790 | Kidney_na1 [extracellular space] + Kidney_hom_L [cytosol] + Kidney_tyr_L [extracellular space] → Kidney_na1 [cytosol] + Kidney_hom_L [extracellular space] + Kidney_tyr_L [cytosol] | several | - | SLC7A6 | -
Kidney_r1888 | Kidney_na1 [extracellular space] + Kidney_hom_L [extracellular space] + Kidney_phe_L [cytosol] → Kidney_na1 [cytosol] + Kidney_hom_L [cytosol] + Kidney_phe_L [extracellular space] | several | - | SLC7A6 | -
Kidney_r1820 | Kidney_na1 [extracellular space] + Kidney_hom_L [cytosol] + Kidney_leu_L [extracellular space] → Kidney_na1 [cytosol] + Kidney_hom_L [extracellular space] + Kidney_leu_L [cytosol] | several | - | SLC7A6 | -
Kidney_r1889 | Kidney_na1 [extracellular space] + Kidney_hom_L [extracellular space] + Kidney_tyr_L [cytosol] → Kidney_na1 [cytosol] + Kidney_hom_L [cytosol] + Kidney_tyr_L [extracellular space] | several | - | SLC7A6 | -
Kidney_r1835 | Kidney_na1 [extracellular space] + Kidney_hom_L [cytosol] + Kidney_pro_L [extracellular space] → Kidney_na1 [cytosol] + Kidney_hom_L [extracellular space] + Kidney_pro_L [cytosol] | several | - | SLC7A6 | -
Kidney_r1891 | Kidney_na1 [extracellular space] + Kidney_hom_L [extracellular space] + Kidney_leu_L [cytosol] → Kidney_na1 [cytosol] + Kidney_hom_L [cytosol] + Kidney_leu_L [extracellular space] | several | - | SLC7A6 | -
Kidney_r1865 | Kidney_na1 [extracellular space] + Kidney_hom_L [cytosol] + Kidney_val_L [extracellular space] → Kidney_na1 [cytosol] + Kidney_hom_L [extracellular space] + Kidney_val_L [cytosol] | several | - | SLC7A6 | -
Kidney_r1892 | Kidney_na1 [extracellular space] + Kidney_hom_L [extracellular space] + Kidney_pro_L [cytosol] → Kidney_na1 [cytosol] + Kidney_hom_L [cytosol] + Kidney_pro_L [extracellular space] | several | - | SLC7A6 | -
Kidney_r1880 | Kidney_na1 [extracellular space] + Kidney_thr_L [extracellular space] + Kidney_hom_L [cytosol] → Kidney_na1 [cytosol] + Kidney_thr_L [cytosol] + Kidney_hom_L [extracellular space] | several | - | SLC7A6 | -
Kidney_r1894 | Kidney_na1 [extracellular space] + Kidney_hom_L [extracellular space] + Kidney_val_L [cytosol] → Kidney_na1 [cytosol] + Kidney_hom_L [cytosol] + Kidney_val_L [extracellular space] | several | - | SLC7A6 | -
Kidney_r1911 | Kidney_na1 [extracellular space] + Kidney_hom_L [cytosol] + Kidney_ile_L [extracellular space] → Kidney_na1 [cytosol] + Kidney_hom_L [extracellular space] + Kidney_ile_L [cytosol] | several | - | SLC7A6 | -
Kidney_r1895 | Kidney_na1 [extracellular space] + Kidney_thr_L [cytosol] + Kidney_hom_L [extracellular space] → Kidney_na1 [cytosol] + Kidney_thr_L [extracellular space] + Kidney_hom_L [cytosol] | several | - | SLC7A6 | -
Kidney_r2006 | Kidney_lys_L [extracellular space] + Kidney_hom_L [cytosol] → Kidney_lys_L [cytosol] + Kidney_hom_L [extracellular space] | several | - | SLC7A9 | -
Kidney_r1982 | Kidney_na1 [extracellular space] + Kidney_lys_L [cytosol] + Kidney_hom_L [extracellular space] → Kidney_na1 [cytosol] + Kidney_lys_L [extracellular space] + Kidney_hom_L [cytosol] | several | - | SLC7A6 | -
Kidney_r2038 | Kidney_hom_L [cytosol] + Kidney_orn [extracellular space] → Kidney_orn [cytosol] + Kidney_hom_L [extracellular space] | several | - | SLC7A9 | -
Kidney_r1984 | Kidney_na1 [extracellular space] + Kidney_orn [cytosol] + Kidney_hom_L [extracellular space] → Kidney_na1 [cytosol] + Kidney_hom_L [cytosol] + Kidney_orn [extracellular space] | several | - | SLC7A6 | -
Kidney_r2054 | Kidney_his_L [extracellular space] + Kidney_hom_L [cytosol] → Kidney_hom_L [extracellular space] + Kidney_his_L [cytosol] | several | - | SLC7A9 | -
Kidney_r1930 | Kidney_na1 [extracellular space] + Kidney_ser_L [extracellular space] + Kidney_his_L [cytosol] → Kidney_na1 [cytosol] + Kidney_ser_L [cytosol] + Kidney_his_L [extracellular space] | several | - | SLC7A6 | -
Kidney_r2043 | Kidney_ser_L [cytosol] + Kidney_his_L [extracellular space] → Kidney_ser_L [extracellular space] + Kidney_his_L [cytosol] | several | - | SLC7A9 | -
Kidney_r1935 | Kidney_na1 [extracellular space] + Kidney_his_L [cytosol] + Kidney_met_L [extracellular space] → Kidney_na1 [cytosol] + Kidney_met_L [cytosol] + Kidney_his_L [extracellular space] | several | - | SLC7A6 | -
Kidney_r2044 | Kidney_met_L [cytosol] + Kidney_his_L [extracellular space] → Kidney_his_L [cytosol] + Kidney_met_L [extracellular space] | several | - | SLC7A9 | -
Kidney_r1940 | Kidney_na1 [extracellular space] + Kidney_his_L [cytosol] + Kidney_trp_L [extracellular space] → Kidney_na1 [cytosol] + Kidney_his_L [extracellular space] + Kidney_trp_L [cytosol] | several | - | SLC7A6 | -
Kidney_r2045 | Kidney_his_L [extracellular space] + Kidney_trp_L [cytosol] → Kidney_his_L [cytosol] + Kidney_trp_L [extracellular space] | several | - | SLC7A9 | -
Kidney_r1945 | Kidney_na1 [extracellular space] + Kidney_his_L [cytosol] + Kidney_phe_L [extracellular space] → Kidney_na1 [cytosol] + Kidney_his_L [extracellular space] + Kidney_phe_L [cytosol] | several | - | SLC7A6 | -
Kidney_r2046 | Kidney_his_L [extracellular space] + Kidney_phe_L [cytosol] → Kidney_his_L [cytosol] + Kidney_phe_L [extracellular space] | several | - | SLC7A9 | -
Kidney_r1950 | Kidney_na1 [extracellular space] + Kidney_his_L [cytosol] + Kidney_tyr_L [extracellular space] → Kidney_na1 [cytosol] + Kidney_his_L [extracellular space] + Kidney_tyr_L [cytosol] | several | - | SLC7A6 | -
Kidney_r2047 | Kidney_his_L [extracellular space] + Kidney_tyr_L [cytosol] → Kidney_his_L [cytosol] + Kidney_tyr_L [extracellular space] | several | - | SLC7A9 | -
Kidney_r1960 | Kidney_na1 [extracellular space] + Kidney_his_L [cytosol] + Kidney_leu_L [extracellular space] → Kidney_na1 [cytosol] + Kidney_his_L [extracellular space] + Kidney_leu_L [cytosol] | several | - | SLC7A6 | -
Kidney_r2049 | Kidney_his_L [extracellular space] + Kidney_leu_L [cytosol] → Kidney_his_L [cytosol] + Kidney_leu_L [extracellular space] | several | - | SLC7A9 | -
Kidney_r1965 | Kidney_na1 [extracellular space] + Kidney_his_L [cytosol] + Kidney_pro_L [extracellular space] → Kidney_na1 [cytosol] + Kidney_his_L [extracellular space] + Kidney_pro_L [cytosol] | several | - | SLC7A6 | -
Kidney_r2050 | Kidney_his_L [extracellular space] + Kidney_pro_L [cytosol] → Kidney_his_L [cytosol] + Kidney_pro_L [extracellular space] | several | - | SLC7A9 | -
Kidney_r1975 | Kidney_na1 [extracellular space] + Kidney_his_L [cytosol] + Kidney_val_L [extracellular space] → Kidney_na1 [cytosol] + Kidney_his_L [extracellular space] + Kidney_val_L [cytosol] | several | - | SLC7A6 | -
Kidney_r2052 | Kidney_his_L [extracellular space] + Kidney_val_L [cytosol] → Kidney_his_L [cytosol] + Kidney_val_L [extracellular space] | several | - | SLC7A9 | -
Kidney_r1980 | Kidney_na1 [extracellular space] + Kidney_thr_L [extracellular space] + Kidney_his_L [cytosol] → Kidney_na1 [cytosol] + Kidney_thr_L [cytosol] + Kidney_his_L [extracellular space] | several | - | SLC7A6 | -
Kidney_r2053 | Kidney_thr_L [cytosol] + Kidney_his_L [extracellular space] → Kidney_thr_L [extracellular space] + Kidney_his_L [cytosol] | several | - | SLC7A9 | -
Kidney_r1985 | Kidney_na1 [extracellular space] + Kidney_hom_L [extracellular space] + Kidney_his_L [cytosol] → Kidney_na1 [cytosol] + Kidney_his_L [extracellular space] + Kidney_hom_L [cytosol] | several | - | SLC7A6 | -
Kidney_r2055 | Kidney_his_L [extracellular space] + Kidney_ile_L [cytosol] → Kidney_his_L [cytosol] + Kidney_ile_L [extracellular space] | several | - | SLC7A9 | -
Kidney_r1990 | Kidney_na1 [extracellular space] + Kidney_his_L [cytosol] + Kidney_ile_L [extracellular space] → Kidney_na1 [cytosol] + Kidney_his_L [extracellular space] + Kidney_ile_L [cytosol] | several | - | SLC7A6 | -
Kidney_EX_his_L(e)_[u] | Kidney_his_L [extracellular space] → his_L [compartment u] | several | - | - | -
Kidney_EX_his_L(e)_[bcK] | Kidney_his_L [extracellular space] → Kidney_his_L [bcK] | several | - | - | -
Kidney_EX_his_L[bcK]_[bc] | Kidney_his_L [bcK] → his_L [bc] | several | - | - | -
Pancreas_EX_his_L(e)_[bc] | his_L [bc] → Pancreas_his_L [extracellular space] | several | - | - | -
Pancreas_HIStiDF | Pancreas_his_L [extracellular space] ⇌ Pancreas_his_L [cytosol] | several | - | SLC38A4 | -
Pancreas_HIStiDF[bpP] | Pancreas_his_L [cytosol] → Pancreas_his_L [bpP] | several | - | SLC38A4 | -
Pancreas_EX_his_L[bpP]_[bp] | Pancreas_his_L [bpP] → his_L [bp] | several | - | - | -
Liver_EX_his_L[bpL]_[bp] | his_L [bp] → Liver_his_L [bpL] | several | - | - | -
Kidney_EX_his_L(e)_[bc] | his_L [bc] → Kidney_his_L [extracellular space] | several | - | - | -
Spleen_EX_his_L(e)_[bc] | Spleen_his_L [extracellular space] ⇌ his_L [bc] | several | - | - | -
Lung_EX_his_L(e)_[bc] | Lung_his_L [extracellular space] ⇌ his_L [bc] | several | - | - | -
Muscle_EX_his_L(e)_[bc] | Muscle_his_L [extracellular space] ⇌ his_L [bc] | several | - | - | -
Skin_EX_his_L(e)_[bc] | Skin_his_L [extracellular space] ⇌ his_L [bc] | several | - | - | -
Adipocytes_EX_his_L(e)_[bc] | Adipocytes_his_L [extracellular space] ⇌ his_L [bc] | several | - | - | -
Retina_EX_his_L(e)_[bc] | Retina_his_L [extracellular space] ⇌ his_L [bc] | several | - | - | -

Subsystem: Transport